Nucleotide interconversion in Paenibacillus sp HW567
Subsystem of AGORA2 Paenibacillus sp HW567, a genome-scale metabolic model of Paenibacillus sp HW567, version 2.01. It holds 60 reactions and 42 genes.
Reactions are grouped by the subsystem they have in other AGORA2 strains.

1. 2,3-Cyclic UMP 3-nucleotidohydrolase, EC 3.1.4.16
   2,3-cyclic UMP(1-) + H2O => 3-UMP(2-) + H+  (cytoplasm)
   Genes: B212_RS0123995 or B212_RS0117680

2. 2,3-Cyclic CMP 3-nucleotidohydrolase, EC 3.1.4.16
   2,3-Cyclic CMP + H2O => 3-cmp + H+  (cytoplasm)
   Genes: B212_RS0123995 or B212_RS0117680

3. 2,3-Cyclic AMP 3-nucleotidohydrolase, EC 3.1.4.16
   2,3-Cyclic AMP + H2O => 3-AMP(2-) + H+  (cytoplasm)
   Genes: B212_RS0123995 or B212_RS0117680

4. 2,3-Cyclic GMP 3-nucleotidohydrolase, EC 3.1.4.16
   2,3-Cyclic GMP + H2O => 3-GMP + H+  (cytoplasm)
   Genes: B212_RS0123995 or B212_RS0117680

5. Adenylate Kinase, EC 2.7.4.3
   AMP + ATP <=> 2 ADP  (cytoplasm)
   Genes: B212_RS0100295

6. Adenylate Cyclase, EC 4.6.1.1
   ATP => 3,5-cyclic AMP(1-) + Diphosphate  (cytoplasm)
   Genes: B212_RS0116915 or B212_RS0104520 or B212_RS0116880 or B212_RS0129155 or B212_RS0129155 or B212_RS0116880 or B212_RS0116915 or B212_RS0104520

7. ADPribose Diphosphatase, EC 3.6.1.13
   ADPribose + H2O => AMP + 2 H+ + alpha-D-Ribose 5-phosphate  (cytoplasm)
   Genes: B212_RS0106595 or B212_RS0110290

8. Adenylosuccinate Synthase, EC 6.3.4.4
   L-aspartate + GTP + IMP => N6-(1,2-Dicarboxyethyl)-AMP + GDP + 2 H+ + phosphate  (cytoplasm)
   Genes: B212_RS0127775

9. 3, 5-Bisphosphate Nucleotidase, EC 3.1.3.7, 3.1.3.97
   H2O + adenosine 3,5-bismonophosphate(4-) => AMP + phosphate  (cytoplasm)

10. ATPcytidine 5-Phosphotransferase, EC 2.7.1.213, 2.7.1.48
   ATP + Cytidine => ADP + CMP + H+  (cytoplasm)
   Genes: B212_RS0126200

11. cytidine kinase (GTP), EC 2.7.1.213, 2.7.1.48
   Cytidine + GTP => CMP + GDP + H+  (cytoplasm)
   Genes: B212_RS0126200

12. Cytidylate Kinase (CMP), EC 2.7.4.14, 2.7.4.25
   ATP + CMP <=> ADP + CDP  (cytoplasm)
   Genes: B212_RS0107585

13. Nucleoside-Diphosphate Kinase (ATP:CDP), EC 2.7.4.6
   ATP + CDP <=> ADP + CTP  (cytoplasm)
   Genes: B212_RS0107685

14. ribonucleoside-triphosphate reductase (CTP), EC 1.17.4.2
   CTP + Reduced thioredoxin => dCTP + H2O + Oxidized thioredoxin  (cytoplasm)
   Genes: B212_RS0124735

15. Nucleoside-Diphosphate Kinase (ATP:dCDP), EC 2.7.4.6
   ATP + dCDP <=> ADP + dCTP  (cytoplasm)
   Genes: B212_RS0107685

16. Ribonucleoside-Diphosphate Reductase (CDP), EC 1.17.4.1
   CDP + Reduced thioredoxin => dCDP + H2O + Oxidized thioredoxin  (cytoplasm)
   Genes: B212_RS0124750 or B212_RS0124745

17. Cytidylate Kinase (dCMP), EC 2.7.4.13, 2.7.4.14, 2.7.4.25
   ATP + dCMP <=> ADP + dCDP  (cytoplasm)
   Genes: B212_RS0107585

18. Deoxyuridine Kinase (ATP:Deoxyuridine), EC 2.7.1.145, 2.7.1.21
   ATP + Deoxyuridine => ADP + dUMP + H+  (cytoplasm)
   Genes: B212_RS0106535

19. Thymidylate Synthase, EC 2.1.1.45
   dUMP + 5,10-Methylenetetrahydrofolate => 7,8-Dihydrofolate + dTMP  (cytoplasm)
   Genes: B212_RS0110755

20. DTMP Kinase, EC 2.7.4.12, 2.7.4.13, 2.7.4.9
   ATP + dTMP => ADP + dTDP  (cytoplasm)

21. Nucleoside-Diphosphate Kinase (ATP:dTDP), EC 2.7.4.6
   ATP + dTDP <=> ADP + dTTP  (cytoplasm)
   Genes: B212_RS0107685

22. Deoxyuridine Phosphorylase, EC 2.4.2.1, 2.4.2.2, 2.4.2.3, 2.4.2.4
   Deoxyuridine + phosphate <=> 2-Deoxy-D-ribose 1-phosphate + uracil  (cytoplasm)
   Genes: B212_RS0106650 or B212_RS0104160 or B212_RS0106645 or B212_RS0106655

23. IMP Dehydrogenase, EC 1.1.1.205
   H2O + IMP + NAD+ => H+ + NADH + Xanthosine 5-phosphate  (cytoplasm)
   Genes: B212_RS0127235 or B212_RS0127745 or B212_RS0103350 or B212_RS0108360

24. GMP Synthase, EC 6.3.5.2
   ATP + L-glutamine + H2O + Xanthosine 5-phosphate => AMP + L-glutamate + GMP + 2 H+ + Diphosphate  (cytoplasm)
   Genes: B212_RS0123830 or B212_RS0108865

25. Guanylate Kinase (GMP:ATP), EC 2.7.4.8
   ATP + GMP <=> ADP + GDP  (cytoplasm)
   Genes: B212_RS0126405 or B212_RS0113965

26. guanylate kinase (GMPdATP), EC 2.7.4.8
   dATP + GMP <=> dADP + GDP  (cytoplasm)
   Genes: B212_RS0126405 or B212_RS0113965

27. Nucleoside-Diphosphate Kinase (ATP:dADP), EC 2.7.4.6
   ATP + dADP <=> ADP + dATP  (cytoplasm)
   Genes: B212_RS0107685

28. ATP:AMP Phosphotransferase Ec:2.7.4.11
   ATP + dAMP(2-) <=> ADP + dADP  (cytoplasm)
   Genes: B212_RS0100295

29. 5-Nucleotidase (GMP), EC 3.1.3.5
   GMP + H2O => Guanosine + phosphate  (cytoplasm)
   Genes: B212_RS0123995

30. Guanosine ribohydrolase, EC 3.2.2.1
   Guanosine + H2O => Guanine + D-ribose  (cytoplasm)
   Genes: B212_RS0101500 or B212_RS0115930 or B212_RS0118445

31. 5-Nucleotidase (XMP), EC 3.1.3.5
   H2O + Xanthosine 5-phosphate => phosphate + xanthosine  (cytoplasm)
   Genes: B212_RS0123995

32. Purine-Nucleoside Phosphorylase (Xanthosine), EC 2.4.2.-, 2.4.2.1
   phosphate + xanthosine <=> alpha-D-Ribose 1-phosphate + Xanthine  (cytoplasm)
   Genes: B212_RS0106645 or B212_RS0106650 or B212_RS0104160

33. Purine-Nucleoside Phosphorylase (Adenosine), EC 2.4.2.1
   Adenosine + phosphate <=> Adenine + alpha-D-Ribose 1-phosphate  (cytoplasm)
   Genes: B212_RS0106645 or B212_RS0106650 or B212_RS0104160

34. adenine deaminase, EC 3.5.4.2
   Adenine + H2O + H+ => Hypoxanthine + Ammonium  (cytoplasm)
   Genes: B212_RS0119790 or B212_RS0101435 or B212_RS0108045

35. Xanthosine hydrolase, EC 3.2.2.8
   H2O + xanthosine => D-ribose + Xanthine  (cytoplasm)
   Genes: B212_RS0101500 or B212_RS0115930 or B212_RS0118445

36. Inosine hydrolase, EC 3.2.2.8
   H2O + Inosine => Hypoxanthine + D-ribose  (cytoplasm)
   Genes: B212_RS0118445 or B212_RS0115930 or B212_RS0101500

37. Nucleoside-Diphosphate Kinase (ATP:GDP), EC 2.7.4.6
   ATP + GDP <=> ADP + GTP  (cytoplasm)
   Genes: B212_RS0107685

38. Nucleoside-Diphosphate Kinase (ATP:UDP), EC 2.7.4.6
   ATP + UDP <=> ADP + UTP  (cytoplasm)
   Genes: B212_RS0107685

39. CTP Synthase (NH3), EC 6.3.4.2
   ATP + Ammonium + UTP => ADP + CTP + 2 H+ + phosphate  (cytoplasm)
   Genes: B212_RS0127045

40. UTPcytidine 5-phosphotransferase, EC 2.7.1.48
   Cytidine + UTP => CMP + H+ + UDP  (cytoplasm)
   Genes: B212_RS0126200

41. ribonucleoside-triphosphate reductase (UTP), EC 1.17.4.2
   Reduced thioredoxin + UTP => dUTP + H2O + Oxidized thioredoxin  (cytoplasm)
   Genes: B212_RS0124735

42. Nucleoside-Diphosphate Kinase (ATP:dUDP), EC 2.7.4.6
   ATP + dUDP <=> ADP + dUTP  (cytoplasm)
   Genes: B212_RS0107685

43. 5-Nucleotidase (AMP), EC 3.1.3.5
   AMP + H2O => Adenosine + phosphate  (cytoplasm)
   Genes: B212_RS0123995

44. Ribonucleoside-Diphosphate Reductase (ADP), EC 1.17.4.1
   ADP + Reduced thioredoxin => dADP + H2O + Oxidized thioredoxin  (cytoplasm)
   Genes: B212_RS0124750 or B212_RS0124745

45. Ribonucleoside-Diphosphate Reductase (GDP), EC 1.17.4.1
   GDP + Reduced thioredoxin => dGDP + H2O + Oxidized thioredoxin  (cytoplasm)
   Genes: B212_RS0124750 or B212_RS0124745

46. Deoxyguanylate Kinase (dGMP:ATP), EC 2.7.4.12, 2.7.4.13, 2.7.4.8
   ATP + dGMP <=> ADP + dGDP  (cytoplasm)
   Genes: B212_RS0126405 or B212_RS0113965

47. Nucleoside-Diphosphate Kinase (ATP:dGDP), EC 2.7.4.6
   ATP + dGDP <=> ADP + dGTP  (cytoplasm)
   Genes: B212_RS0107685

48. Nucleoside triphosphate tripolyhydrolase, EC 3.1.5.1
   dGTP + H2O => Deoxyguanosine + triphosphate(5-)  (cytoplasm)
   Genes: B212_RS0121965 or B212_RS0127495 or B212_RS0123825

49. ATP:Deoxyguanosine 5-Phosphotransferase, EC 2.7.1.113
   ATP + Deoxyguanosine => ADP + dGMP + H+  (cytoplasm)
   Genes: (B212_RS0115940 or B212_RS0115945) and (B212_RS0115940 or B212_RS0115945)

50. 5-Nucleotidase (dGMP), EC 3.1.3.5, 3.1.3.89
   dGMP + H2O => Deoxyguanosine + phosphate  (cytoplasm)
   Genes: B212_RS0123995

51. adenylate kinase (Inorganic triphosphate), EC 2.7.4.3
   AMP + triphosphate(5-) <=> ADP + Diphosphate  (cytoplasm)
   Genes: B212_RS0100295

52. Ribonucleoside-Diphosphate Reductase (UDP), EC 1.17.4.1
   Reduced thioredoxin + UDP => dUDP + H2O + Oxidized thioredoxin  (cytoplasm)
   Genes: B212_RS0124750 or B212_RS0124745

53. ribonucleoside-triphosphate reductase (ATP), EC 1.17.4.2
   ATP + Reduced thioredoxin => dATP + H2O + Oxidized thioredoxin  (cytoplasm)
   Genes: B212_RS0124735

54. ribonucleoside-triphosphate reductase (GTP), EC 1.17.4.2
   GTP + Reduced thioredoxin => dGTP + H2O + Oxidized thioredoxin  (cytoplasm)
   Genes: B212_RS0124735

55. Thymidine Kinase (ATP:Thymidine), EC 2.7.1.145, 2.7.1.21
   ATP + Thymidine => ADP + dTMP + H+  (cytoplasm)
   Genes: B212_RS0106535

56. UMP Kinase, EC 2.7.4.14, 2.7.4.22, 2.7.4.4
   ATP + UMP <=> ADP + UDP  (cytoplasm)

57. ITPcytidine 5-phosphotransferase, EC 2.7.4.14
   Cytidine + ITP(3-) => CMP + H+ + IDP(3-)  (cytoplasm)
   Genes: B212_RS0107585

58. Nucleoside-Diphosphate Kinase (ATP:IDP), EC 2.7.4.6
   ATP + IDP(3-) <=> ADP + ITP(3-)  (cytoplasm)
   Genes: B212_RS0107685

59. Deoxyadenosine Kinase, EC 2.7.1.145, 2.7.1.74, 2.7.1.76
   ATP + 2-deoxyadenosine => ADP + dAMP(2-) + H+  (cytoplasm)
   Genes: (B212_RS0115945 or B212_RS0115940) and (B212_RS0115945 or B212_RS0115940)

60. 5-Nucleotidase (dAMP), EC 3.1.3.5, 3.1.3.89
   dAMP(2-) + H2O => 2-deoxyadenosine + phosphate  (cytoplasm)
   Genes: B212_RS0123995

Genes: B212_RS0123995, B212_RS0117680, B212_RS0119790, B212_RS0101435, B212_RS0108045, B212_RS0100295, B212_RS0116915, B212_RS0104520, B212_RS0116880, B212_RS0129155, B212_RS0106595, B212_RS0110290, B212_RS0127775, B212_RS0127045, B212_RS0126200, B212_RS0107585, B212_RS0115945, B212_RS0115940, B212_RS0126405, B212_RS0113965, B212_RS0106535, B212_RS0106650, B212_RS0104160, B212_RS0106645, B212_RS0106655, B212_RS0123830, B212_RS0108865, B212_RS0101500, B212_RS0115930, B212_RS0118445, B212_RS0127235, B212_RS0127745, B212_RS0103350, B212_RS0108360, B212_RS0107685, B212_RS0121965, B212_RS0127495, B212_RS0123825, B212_RS0124750, B212_RS0124745, B212_RS0124735, B212_RS0110755